Alanine, aspartate and glutamate metabolism in Homo sapiens
Subsystem of blankName (saracardoso/Metabolic_Models), a genome-scale metabolic model of Homo sapiens. It holds 37 reactions and 37 genes.

1. MAR03822, EC 1.5.1.12
   1-pyrroline-5-carboxylate + 2 H2O + NAD+ => glutamate + H+ + NADH  (mitochondria)
   Genes: ALDH4A1 Closed in the default model.

2. MAR03802, EC 1.4.1.3
   AKG + 2 H+ + NADH + NH3 <=> glutamate + H2O + NAD+  (mitochondria)
   Genes: GLUD1 or GLUD2
   Evidence: PMID 11254391, 3377777

3. MAR03827, EC 2.6.1.1
   AKG + aspartate <=> glutamate + OAA  (mitochondria)
   Genes: GOT2
   Evidence: PMID 3207426, 7499788, 7719646

4. MAR04693, EC 2.6.1.19
   4-aminobutyrate + AKG <=> glutamate + succinate semialdehyde  (mitochondria)
   Genes: ABAT

5. MAR04287, EC 1.2.1.16
   H2O + NADP+ + succinate semialdehyde => 2 H+ + NADPH + succinate  (mitochondria)
   Genes: LDHA
   Evidence: PMID 4066712, 7814412

6. MAR04285, EC 1.2.1.24, 1.2.1.16
   H2O + NAD+ + succinate semialdehyde => 2 H+ + NADH + succinate  (mitochondria)
   Genes: ALDH5A1 or KIAA0319
   Evidence: PMID 3190233, 656447, 7616245, 7814412 Closed in the default model.

7. Formation of 4-Hydroxy-Butyrate, EC 2.3.1.9
   H+ + NADH + succinate semialdehyde => NAD+ + 4-Hydroxy-Butyrate  (mitochondria)
   Evidence: PMID 9553943, 3126356

8. MAR03862, EC 3.4.19.5
   asparagine + H2O => aspartate + H+ + NH3  (mitochondria)
   Genes: ASRGL1 or ASPG Closed in the default model.

9. MAR08626
   acetyl-CoA + aspartate => CoA + H+ + N-acetyl-L-aspartate  (mitochondria)
   Genes: ASPNAT Closed in the default model.

10. MAR03870, EC 1.8.1.7
   GSSG + H+ + NADPH => 2 GSH + NADP+  (mitochondria)
   Genes: GSR
   Evidence: PMID 10708558, 10781871, 1154381, 12821209, 237922, 3003504, 31912, 4380255, 6170346, 8981046, 9621574

11. MAR03873, EC 6.3.4.16
   2 ATP + CO2 + H2O + NH3 => 2 ADP + carbamoyl-phosphate + 2 H+ + Pi  (mitochondria)
   Genes: CPS1
   Evidence: PMID 15897806, 175068, 2893372, 3886433, 4347313, 7248316 Closed in the default model.

12. MAR08654, EC 6.3.4.16
   2 ATP + HCO3- + NH3 => 2 ADP + carbamoyl-phosphate + H+ + Pi  (mitochondria)
   Genes: CPS1 Closed in the default model.

13. MAR03892, EC 3.5.1.2, 3.5.1.38
   glutamine + H2O => glutamate + H+ + NH3  (mitochondria)
   Genes: GLS
   Evidence: PMID 11015561, 11130979, 17267261, 6704422

14. MAR04118, EC 1.8.1.7
   GSSG + H+ + NADPH => 2 GSH + NADP+  (cytosol)
   Genes: GSR
   Evidence: PMID 10708558, 10781871, 1154381, 12821209, 237922, 3003504, 31912, 4380255, 6170346, 8981046, 9621574

15. MAR06969, EC 3.5.1.15
   H2O + N-acetyl-L-asparagine => acetate + asparagine  (cytosol)
   Genes: ASPA or ACY3
   Evidence: PMID 10837925, 8252036 Closed in the default model.

16. MAR04172, EC 3.5.1.1, 3.5.1.38
   asparagine + H2O => aspartate + H+ + NH3  (cytosol)
   Genes: ASRGL1 or ASPG
   Evidence: PMID 4311065, 4894450 Closed in the default model.

17. MAR03811, EC 6.3.4.5
   aspartate + ATP + citrulline => AMP + argininosuccinate + H+ + PPi  (cytosol)
   Genes: ASS1
   Evidence: PMID 12055339, 518841, 6194510, 650761, 652976, 7776957 Closed in the default model.

18. MAR03813, EC 4.3.2.1
   arginine + fumarate <=> argininosuccinate  (cytosol)
   Genes: ASL or CRCP
   Evidence: PMID 11092456, 12055339

19. MAR03829, EC 2.6.1.1
   AKG + aspartate <=> glutamate + OAA  (cytosol)
   Genes: GOT1 or GOT1L1
   Evidence: PMID 3207426, 7499788, 7719646

20. MAR03890, EC 6.3.1.2
   ATP + glutamate + NH3 => ADP + glutamine + Pi  (cytosol)
   Genes: GLUL or LGSN
   Evidence: PMID 11080211, 1356223, 14583610, 16213501, 7595668, 8838581, 9053810 Closed in the default model.

21. MAR09802, EC 3.5.1.2, 3.5.1.38
   glutamine + H2O => glutamate + H+ + NH3  (cytosol)
   Genes: GLS2
   Evidence: PMID 11015561, 11130979, 17267261, 6704422 Closed in the default model.

22. MAR03899, EC 2.6.1.2
   AKG + alanine <=> glutamate + pyruvate  (cytosol)
   Genes: GPT
   Evidence: PMID 15663181, 2088925, 454616

23. MAR04690, EC 4.1.1.15
   glutamate + H+ => 4-aminobutyrate + CO2  (cytosol)
   Genes: GAD1 or GAD2 Closed in the default model.

24. MAR06970, EC 2.6.1.2
   (S)-2-aminobutanoate + AKG <=> 2-oxobutyrate + glutamate  (cytosol)
   Genes: GPT
   Evidence: PMID 6820415

25. MAR04196, EC 2.6.1.15, 2.6.1.63
   glutamine + pyruvate => 2-oxoglutaramate + alanine  (cytosol)
   Genes: KYAT1
   Evidence: PMID 12850267, 1296212, 3003500, 4762917, 4797019, 4822504, 5059882

26. MAR04114, EC 3.5.1.3
   2-oxoglutaramate + H2O => AKG + H+ + NH3  (cytosol)
   Genes: NIT2
   Evidence: PMID 3003502, 319948, 4436326, 5114531, 894284

27. MAR07642
   D-alanine <=> alanine  (cytosol)
   Genes: PLPBP

28. MAR03903, EC 6.3.5.4
   aspartate + ATP + glutamine + H2O => AMP + asparagine + glutamate + H+ + PPi  (cytosol)
   Genes: ASNS
   Evidence: PMID 4216348 Closed in the default model.

29. MAR03831, EC 4.3.1.1
   aspartate => fumarate + H+ + NH3  (cytosol)
   Genes: FH Closed in the default model.

30. MAR07641, EC 1.4.3.1
   D-aspartate + H2O + O2 => H+ + H2O2 + NH3 + OAA  (peroxisome)
   Genes: DDO

31. MAR08628, EC 3.5.1.15
   H2O + N-acetyl-L-aspartate => acetate + aspartate  (cytosol)
   Genes: ASPA or ACY3 Closed in the default model.

32. MAR03804, EC 1.4.1.3
   AKG + 2 H+ + NADPH + NH3 => glutamate + H2O + NADP+  (mitochondria)
   Genes: GLUD1 or GLUD2
   Evidence: PMID 11254391, 3377777 Closed in the default model.

33. MAR03865, EC 2.6.1.1, 2.6.1.7
   3-sulfinoalanine + AKG + H+ => 3-sulfinylpyruvic acid + glutamate  (mitochondria)
   Genes: GOT2

34. MAR04109, EC 2.6.1.2
   AKG + alanine => glutamate + pyruvate  (mitochondria)
   Genes: GPT2
   Evidence: PMID 15663181, 2088925, 454616 Closed in the default model.

35. MAR04197, EC 2.6.1.15, 2.6.1.63
   glutamine + pyruvate => 2-oxoglutaramate + alanine  (mitochondria)
   Genes: AADAT or KYAT3
   Evidence: PMID 12850267, 1296212, 3003500, 4762917, 4797019, 4822504, 5059882

36. MAR04115, EC 3.5.1.3
   2-oxoglutaramate + H2O => AKG + H+ + NH3  (mitochondria)
   Genes: NIT2
   Evidence: PMID 3003502, 319948, 4436326, 5114531, 894284

37. MAR06780, EC 2.6.1.5, 2.6.1.57, 2.6.1.1
   AKG + tyrosine => 4-hydroxyphenylpyruvate + glutamate  (mitochondria)
   Genes: GOT2 or TAT

Genes: GLUD1, GLUD2, ASS1, ASL, CRCP, ALDH4A1, GOT2, GOT1, GOT1L1, FH, ASRGL1, ASPG, GSR, CPS1, GLUL, LGSN, GLS, GLS2, GPT, ASNS, GPT2, NIT2, KYAT1, AADAT, KYAT3, LDHA, GAD1, GAD2, ABAT, TAT, ASPA, ACY3, DDO, PLPBP, ASPNAT, ALDH5A1, KIAA0319